Organism: Bos taurus
Category: Metabolic

Summary
A triglyceride (TG, triacylglycerol, TAG, or triacylglyceride) is an ester derived from glycerol and three fatty acids. Triglycerides are the main constituents of body fat in humans and other animals, as well as vegetable fat. They are also present in the blood to enable the bidirectional transference of adipose fat and blood glucose from the liver, and are a major component of human skin oils (Wikipedia). De novo biosynthesis of triglycerides is also known as the phosphatidic acid pathway, and it is mainly associated with the liver and adipose tissue. All membrane-localized enzymes are coloured dark green in the image. First, dihydroxyacetone phosphate (or glycerone phosphate) from glycolysis is used by the cytosolic enzyme glycerol-3-phosphate dehydrogenase [NAD(+)] to synthesize sn-glycerol 3-phosphate. Second, the mitochondrial outer membrane enzyme glycerol-3-phosphate acyltransferase esterifies an acyl-group to the sn-1 position of sn-glycerol 3-phosphate to form 1-acyl-sn-glycerol 3-phosphate (lysophosphatidic acid or LPA). The next three steps are localized to the endoplasmic reticulum membrane. The enzyme 1-acyl-sn-glycerol-3-phosphate acyltransferase converts LPA into phosphatidic acid (1,2-diacyl-sn-glycerol 3-phosphate) by esterifying an acyl-group to the sn-2 position of the glycerol backbone. Next, magnesium-dependent phosphatidate phosphatase catalyzes the conversion of phosphatidic acid into diacylglycerol. Last, the enzyme diacylglycerol O-acyltransferase synthesizes triacylglycerol from diacylglycerol and a fatty acyl-CoA.

Proteins
Glycerol-3-phosphate dehydrogenase [NAD(+)], cytoplasmic (GPD1, Q5EA88); Dihydroxyacetone phosphate acyltransferase (GNPAT, A4IF87); Lipin 1 (LPIN1, E1BPE8); Diacylglycerol O-acyltransferase 1 (DGAT1, Q8MK44); 1-acyl-sn-glycerol-3-phosphate acyltransferase alpha (AGPAT1, Q95JH2)

Metabolites
Coenzyme A; DG(20:0/19:0/0:0); Dihydroxyacetone phosphate; Eicosanoyl-CoA; Glycerol 3-phosphate; Hydrogen Ion; Isotetradecanoyl-CoA; LPA(20:0/0:0); NAD; NADH; Nonadecanoyl-CoA; PA(20:0/19:0); Phosphate; TG(20:0/19:0/i-14:0); Water

Reactions
1. NADH + Dihydroxyacetone phosphate + Hydrogen Ion => NAD + Glycerol 3-phosphate; enzyme: Glycerol-3-phosphate dehydrogenase [NAD(+)], cytoplasmic (GPD1)
2. Eicosanoyl-CoA + Glycerol 3-phosphate => Coenzyme A + LPA(20:0/0:0); enzyme: Dihydroxyacetone phosphate acyltransferase (GNPAT)
3. Transport: LPA(20:0/0:0) [Mitochondrial Outer Membrane] => LPA(20:0/0:0) [Endoplasmic Reticulum Membrane]
4. LPA(20:0/0:0) + Nonadecanoyl-CoA => Coenzyme A + PA(20:0/19:0); enzyme: 1-acyl-sn-glycerol-3-phosphate acyltransferase alpha (AGPAT1)
5. Water + PA(20:0/19:0) => DG(20:0/19:0/0:0) + Phosphate; enzyme: Lipin 1 (LPIN1)
6. DG(20:0/19:0/0:0) + Isotetradecanoyl-CoA => Coenzyme A + TG(20:0/19:0/i-14:0); enzyme: Diacylglycerol O-acyltransferase 1 (DGAT1)

Linked pathways
Glycolysis via Dihydroxyacetone phosphate

Pathway: De Novo Triacylglycerol Biosynthesis TG(20:0/19:0/i-14:0) (SMP0109209, PW110252)